Pathway: Nicotinate and nicotinamide metabolism - Escherichia coli O139:H28 E24377A (ETEC)
KEGG pathway ecw00760
Organism: Escherichia coli O139:H28 E24377A (ETEC) (Prokaryotes > Bacteria > Enterobacteria > Escherichia)
The steps and any description are KEGG's general ones. This genome's genes are matched to them by orthology.
Class: Metabolism > Metabolism of cofactors and vitamins

NAD biosynthesis, aspartate => quinolinate => NAD (module M00115, complete in this genome)
Step 1: L-Aspartate => Iminoaspartate. L-Aspartate + Oxygen <=> Iminoaspartate + Hydrogen peroxide (R00481, EC 1.4.3.16). Catalysed by L-aspartate oxidase: nadB (EcE24377A_2862).
Step 2: Iminoaspartate => Quinolinate. Quinolinate + 2 H2O + Orthophosphate <=> Iminoaspartate + Glycerone phosphate (R04292, EC 2.5.1.72). Catalysed by quinolinate synthase: nadA (EcE24377A_0777).
Step 3: Quinolinate => Nicotinate D-ribonucleotide. Nicotinate D-ribonucleotide + Diphosphate + CO2 <=> Quinolinate + 5-Phospho-alpha-D-ribose 1-diphosphate (R03348, EC 2.4.2.19). Catalysed by nicotinate-nucleotide pyrophosphorylase (carboxylating): nadC (EcE24377A_0111).
Step 4: Nicotinate D-ribonucleotide <=> Deamino-NAD+. ATP + Nicotinate D-ribonucleotide <=> Diphosphate + Deamino-NAD+ (R03005, EC 2.7.7.1, 2.7.7.18). Catalysed by nicotinate-nucleotide adenylyltransferase: nadD (EcE24377A_0665); HTH-type transcriptional regulator, transcriptional repressor of NAD biosynthesis genes: nadR (EcE24377A_4989).
Step 5: Deamino-NAD+ => NAD+. ATP + Deamino-NAD+ + Ammonia <=> AMP + Diphosphate + NAD+ (R00189, EC 6.3.1.5). Catalysed by NAD+ synthase: nadE (EcE24377A_1961).

Further reactions
  Succinate semialdehyde => Succinate. Succinate semialdehyde + NAD+ + H2O <=> Succinate + NADH + H+ (R00713, EC 1.2.1.16, 1.2.1.24). Catalysed by succinate-semialdehyde dehydrogenase / glutarate-semialdehyde dehydrogenase: gabD (EcE24377A_2941); succinate-semialdehyde dehydrogenase: EcE24377A_1725.
  Succinate semialdehyde => Succinate. Succinate semialdehyde + NADP+ + H2O <=> Succinate + NADPH + H+ (R00714, EC 1.2.1.16, 1.2.1.79). Catalysed by succinate-semialdehyde dehydrogenase / glutarate-semialdehyde dehydrogenase: gabD; succinate-semialdehyde dehydrogenase: EcE24377A_1725.
  Nicotinate D-ribonucleotide <=> Nicotinate. Nicotinate D-ribonucleotide + Diphosphate + ADP + Orthophosphate <=> Nicotinate + 5-Phospho-alpha-D-ribose 1-diphosphate + ATP + H2O + H+ (R01724, EC 6.3.4.21). Catalysed by nicotinate phosphoribosyltransferase: pncB (EcE24377A_1031).
  Nicotinate D-ribonucleotide => Nicotinate D-ribonucleoside. Nicotinate D-ribonucleotide + H2O <=> Nicotinate D-ribonucleoside + Orthophosphate (R03346, EC 3.1.3.5). Catalysed by 5'-nucleotidase: nagD (EcE24377A_0700); 5'/3'-nucleotidase: surE (EcE24377A_3045); 5'-nucleotidase / UDP-sugar diphosphatase: ushA (EcE24377A_0519).
  Nicotinate D-ribonucleoside <=> Nicotinate. Nicotinate D-ribonucleoside + Orthophosphate <=> Nicotinate + alpha-D-Ribose 1-phosphate + H+ (R02295, EC 2.4.2.1). Catalysed by purine-nucleoside phosphorylase: deoD (EcE24377A_4983).
  Deamino-NAD+ => Nicotinate D-ribonucleotide. Deamino-NAD+ + H2O <=> AMP + Nicotinate D-ribonucleotide (R03004, EC 3.6.1.22, 3.6.1.9). Catalysed by NAD+ diphosphatase: nudC (EcE24377A_4539); nucleoside triphosphate diphosphatase: EcE24377A_3085.
  Nicotinamide => Nicotinate. Nicotinamide + H2O <=> Nicotinate + Ammonia (R01268, EC 3.5.1.19). Catalysed by nicotinamidase/pyrazinamidase: pncA (EcE24377A_1992).
  NAD+ => Nicotinamide D-ribonucleotide. NAD+ + H2O <=> AMP + Nicotinamide D-ribonucleotide (R00103, EC 3.6.1.22, 3.6.1.9). Catalysed by NAD+ diphosphatase: nudC; nucleoside triphosphate diphosphatase: EcE24377A_3085.
  Nicotinamide D-ribonucleotide <=> NAD+. ATP + Nicotinamide D-ribonucleotide <=> Diphosphate + NAD+ (R00137, EC 2.7.7.1, 2.7.7.18). Catalysed by nicotinate-nucleotide adenylyltransferase: nadD; HTH-type transcriptional regulator, transcriptional repressor of NAD biosynthesis genes: nadR.
  NAD+ => NADP+. ATP + NAD+ <=> ADP + NADP+ (R00104, EC 2.7.1.23). Catalysed by NAD+ kinase: ppnK (EcE24377A_2899).
  NAD+ <=> NADP+. NADPH + NAD+ <=> NADP+ + NADH (R00112, EC 1.6.1.1). Catalysed by NAD(P) transhydrogenase: sthA (EcE24377A_4502).
  NAD+ <=> NADP+. NADPH + NAD+ + H+ <=> NADP+ + NADH + H+ (R13176, EC 7.1.1.1). Catalysed by proton-translocating NAD(P)+ transhydrogenase subunit alpha: pntA (EcE24377A_1810); proton-translocating NAD(P)+ transhydrogenase subunit beta: EcE24377A_1809.
  Nicotinamide D-ribonucleotide => Nicotinate D-ribonucleotide. Nicotinamide D-ribonucleotide + H2O <=> Nicotinate D-ribonucleotide + Ammonia (R02322, EC 3.5.1.42). Catalysed by nicotinamide-nucleotide amidase: EcE24377A_2984.
  Nicotinamide D-ribonucleotide => Nicotinamide-beta-riboside. Nicotinamide D-ribonucleotide + H2O <=> Nicotinamide-beta-riboside + Orthophosphate (R02323, EC 3.1.3.5). Catalysed by 5'-nucleotidase: nagD; 5'/3'-nucleotidase: surE; 5'-nucleotidase / UDP-sugar diphosphatase: ushA.
  Nicotinamide-beta-riboside <=> Nicotinamide. Nicotinamide-beta-riboside + Orthophosphate <=> Nicotinamide + alpha-D-Ribose 1-phosphate (R02294, EC 2.4.2.1). Catalysed by purine-nucleoside phosphorylase: deoD.
  Nicotinamide-beta-riboside => Nicotinamide D-ribonucleotide. ATP + Nicotinamide-beta-riboside <=> ADP + Nicotinamide D-ribonucleotide (R02324, EC 2.7.1.22). Catalysed by HTH-type transcriptional regulator, transcriptional repressor of NAD biosynthesis genes: nadR.

Modules complete in this genome
  NAD biosynthesis, aspartate => quinolinate => NAD (M00115)
